A KEGG organism pathway
Organism: Pantoea sp. X85 (Prokaryotes > Bacteria > Enterobacteria > Pantoea)
Derived from the reference map by orthology, which does not show that the pathway is active here.
Only part of this genome's gene assignments is listed here.

## Reaction sequence 1 (genes listed for only part of it)
Step 1: Sulfate <=> Adenylyl sulfate. ATP + Sulfate <=> Diphosphate + Adenylyl sulfate (R00529, EC 2.7.7.4). Catalysed by sulfate adenylyltransferase subunit 1: cysN (P6287_15205); sulfate adenylyltransferase subunit 2: cysD (P6287_15210).
Step 2: Adenylyl sulfate => 3'-Phosphoadenylyl sulfate. ATP + Adenylyl sulfate <=> ADP + 3'-Phosphoadenylyl sulfate (R00509, EC 2.7.1.25). Catalysed by adenylylsulfate kinase: cysC (P6287_15200).
Step 3: 3'-Phosphoadenylyl sulfate => Sulfite. Reaction R02021.
Step 4: Sulfite <=> Hydrogen sulfide. Hydrogen sulfide + 3 NADP+ + 3 H2O <=> Sulfite + 3 NADPH + 3 H+ (R00858, EC 1.8.1.2). Catalysed by sulfite reductase (NADPH) hemoprotein beta-component: cysI (P6287_15235).

## Reaction sequence 2
Step 1: L-Serine => O-Acetyl-L-serine. L-Serine + Acetyl-CoA <=> O-Acetyl-L-serine + CoA (R00586, EC 2.3.1.30). Catalysed by serine O-acetyltransferase: cysE (P6287_18925).
Step 2: O-Acetyl-L-serine + Hydrogen sulfide => L-Cysteine. O-Acetyl-L-serine + Hydrogen sulfide <=> L-Cysteine + Acetate (R00897, EC 2.5.1.47). Catalysed by cysteine synthase: cysK (P6287_13940), P6287_20875.

## Further reactions
* 3'-Phosphoadenylyl sulfate => Adenylyl sulfate. 3'-Phosphoadenylyl sulfate + H2O <=> Adenylyl sulfate + Orthophosphate (R00508, EC 3.1.3.7). Catalysed by 3'(2'), 5'-bisphosphate nucleotidase: cysQ (P6287_17030).
* O-Succinyl-L-homoserine + Hydrogen sulfide => Succinate + L-Homocysteine. O-Succinyl-L-homoserine + Hydrogen sulfide <=> L-Homocysteine + Succinate (R01288, EC 2.5.1.48). Catalysed by cystathionine gamma-synthase: metB (P6287_18740).
* Thiosulfate => Sulfite. Thiosulfate + Cyanide ion <=> Sulfite + Thiocyanate (R01931, EC 2.8.1.1). Catalysed by thiosulfate/3-mercaptopyruvate sulfurtransferase: P6287_09365; thiosulfate sulfurtransferase: glpE (P6287_18005).
* L-Homoserine => O-Succinyl-L-homoserine. Succinyl-CoA + L-Homoserine <=> CoA + O-Succinyl-L-homoserine (R01777, EC 2.3.1.46). Catalysed by homoserine O-succinyltransferase/O-acetyltransferase: metA (P6287_01260).
* Taurine => Sulfite. Taurine + 2-Oxoglutarate + Oxygen <=> Sulfite + Aminoacetaldehyde + Succinate + CO2 (R05320, EC 1.14.11.17). Catalysed by taurine dioxygenase: tauD (P6287_17715).
* Alkanesulfonate => Sulfite. Alkanesulfonate + Reduced FMN + Oxygen <=> Aldehyde + FMN + Sulfite + H2O (R07210, EC 1.14.14.5). Catalysed by FMN reductase: ssuE (P6287_06965).
* Methanesulfonic acid => Sulfite. Methanesulfonic acid + Reduced FMN + Oxygen <=> FMN + Sulfite + H2O + Formaldehyde (R10206, EC 1.14.14.34, 1.14.14.5). Catalysed by FMN reductase: ssuE.

## Other genes on the map
* cysT (P6287_13985): sulfate/thiosulfate transport system permease protein [K02046]
* tauB (P6287_17725): taurine transport system ATP-binding protein [K10831; EC 7.6.2.7]
* tauA (P6287_17730): taurine transport system substrate-binding protein [K15551]
* P6287_06960: sulfonate ABC transporter substrate-binding protein [K15553]
* P6287_20870: ABC transporter substrate-binding protein [K15553]
* ssuB (P6287_06945): aliphatic sulfonates ABC transporter ATP-binding protein [K15555; EC 7.6.2.14]
* P6287_18890: sulfate ABC transporter substrate-binding protein [K23163]

This pathway is Sulfur metabolism - Pantoea sp. X85.
KEGG pathway pane00920
Class: Metabolism > Energy metabolism

## Modules complete in this genome
* Cysteine biosynthesis, serine => cysteine (M00021)
* Assimilatory sulfate reduction, sulfate => H2S (M00176)
